UDP-N-acetylmuramoyl-pentapeptide biosynthesis II (lysine-containing) in an organism or community that the file does not name
Subsystem of output_orthofinder_from_CFT073 (PaulineGHG/aucomana), a genome-scale metabolic model of an organism or community that the file does not name. It holds 6 reactions and 8 genes.

1. D-alanine--D-alanine ligase B (DALADALALIG-RXN)
   2 D-alanine + ATP -> H+ + D-alanyl-D-alanine + phosphate + ADP  (cytosol)
   Genes: (SF0089) or (SF0232)

2. Glutamate racemase (GLUTRACE-RXN)
   L-glutamate <-> D-glutamate  (cytosol)
   Genes: SF2500 and SF4049

3. UDP-N-acetylmuramoylalanine--D-glutamate ligase (UDP-NACMURALA-GLU-LIG-RXN)
   UDP-N-acetyl-α-D-muramoyl-L-alanine + ATP + D-glutamate -> UDP-N-acetyl-α-D-muramoyl-L-alanyl-D-glutamate + phosphate + ADP + H+  (cytosol)
   Genes: SF0085

4. UDP-N-acetylglucosamine 1-carboxyvinyltransferase (UDPNACETYLGLUCOSAMENOLPYRTRANS-RXN)
   UDP-N-acetyl-α-D-glucosamine + phosphoenolpyruvate -> UDP-N-acetyl-α-D-glucosamine-enolpyruvate + phosphate  (cytosol)
   Genes: SF3229

5. UDP-N-acetylenolpyruvoylglucosamine reductase (UDPNACETYLMURAMATEDEHYDROG-RXN)
   H+ + NADPH + UDP-N-acetyl-α-D-glucosamine-enolpyruvate -> NADP+ + UDP-N-acetyl-α-D-muramate  (cytosol)
   Genes: SF4050

6. UDP-N-acetylmuramate--alanine ligase (UDP-NACMUR-ALA-LIG-RXN)
   L-alanine + ATP + UDP-N-acetyl-α-D-muramate -> H+ + UDP-N-acetyl-α-D-muramoyl-L-alanine + phosphate + ADP  (cytosol)
   Genes: SF0088

Genes: SF0089, SF0232, SF2500, SF4049, SF0088, SF0085, SF3229, SF4050